Metabolic pathways - Natator depressus (flatback sea turtle) (part 7 of 11)
KEGG pathway nds01100
Organism: Natator depressus (flatback sea turtle) (Eukaryotes > Animals > Reptiles > Testudines)
The steps and any description are KEGG's general ones. This genome's genes are matched to them by orthology.
Only part of this genome's gene assignments is listed here.

[Further reactions]
- Phosphoenolpyruvate <=> Pyruvate. Nucleoside triphosphate + Pyruvate <=> NDP + Phosphoenolpyruvate (R02320, EC 2.7.1.40). Catalysed by pyruvate kinase: PKM; pyruvate kinase isozymes R/L: PKLR.
- Oxaloacetate <=> L-Aspartate. L-Aspartate + H2O + Oxygen <=> Oxaloacetate + Ammonia + Hydrogen peroxide (R00357, EC 1.4.3.2). Catalysed by L-amino-acid oxidase: 141998710, 141998873.
- 2-Oxoglutarate <=> Succinyl-CoA. 2-Oxoglutarate + CoA + NAD+ <=> Succinyl-CoA + CO2 + NADH + H+ (R08549, EC 1.2.1.105). Catalysed by 2-oxoglutarate dehydrogenase E1 component: OGDH, OGDHL; dihydrolipoyl dehydrogenase: DLD; 2-oxoglutarate dehydrogenase E2 component (dihydrolipoamide succinyltransferase): DLST.
- D-Glutamate <=> D-Glutamine. D-Glutamine + H2O <=> D-Glutamate + Ammonia (R01579, EC 3.5.1.2). Catalysed by glutaminase: GLS.
- D-Glutamate <=> 5-Oxo-D-proline. D-Glutamate <=> 5-Oxo-D-proline + H2O (R01583, EC 4.2.1.48). Catalysed by D-glutamate cyclase: DGLUCY (141989436).
- trans,trans-Farnesyl diphosphate <=> Squalene. 2 trans,trans-Farnesyl diphosphate + NADPH + H+ <=> Squalene + 2 Diphosphate + NADP+ (R06223, EC 2.5.1.21). Catalysed by farnesyl-diphosphate farnesyltransferase: FDFT1, 141984396.
- Lanosterol <=> 4,4-Dimethyl-5alpha-cholesta-8,14,24-trien-3beta-ol. Lanosterol + 6 Reduced ferredoxin + 6 H+ + 3 Oxygen <=> 4,4-Dimethyl-5alpha-cholesta-8,14,24-trien-3beta-ol + Formate + 6 Oxidized ferredoxin + 4 H2O (R12323, EC 1.14.15.36). Catalysed by sterol 14alpha-demethylase: CYP51A1.
- Zymosterol <=> 5alpha-Cholesta-7,24-dien-3beta-ol (R04804, EC 5.3.3.5). Catalysed by cholestenol Delta-isomerase: EBP.
- Desmosterol <=> Cholesterol. Cholesterol + NADP+ <=> Desmosterol + H+ + NADPH (R01457, EC 1.3.1.72). Catalysed by Delta24-sterol reductase: DHCR24.
- 7-Dehydrodesmosterol <=> 7-Dehydrocholesterol. 7-Dehydrodesmosterol + NADPH + H+ <=> 7-Dehydrocholesterol + NADP+ (R07507, EC 1.3.1.72). Catalysed by Delta24-sterol reductase: DHCR24.
- Lathosterol <=> 5alpha-Cholesta-7,24-dien-3beta-ol. Lathosterol + NADP+ <=> 5alpha-Cholesta-7,24-dien-3beta-ol + NADPH + H+ (R05703, EC 1.3.1.72). Catalysed by Delta24-sterol reductase: DHCR24.
- 2-Methylpropanoyl-CoA <=> 2-Methylprop-2-enoyl-CoA. 2-Methylpropanoyl-CoA + Acceptor <=> 2-Methylprop-2-enoyl-CoA + Reduced acceptor (R02661, EC 1.3.8.1, 1.3.8.5, 1.3.8.7). Catalysed by butyryl-CoA dehydrogenase: ACADS; acyl-CoA dehydrogenase: ACADM; short-chain 2-methylacyl-CoA dehydrogenase: ACADSB.
- 2-Methylprop-2-enoyl-CoA <=> (S)-3-Hydroxyisobutyryl-CoA. 2-Methylprop-2-enoyl-CoA + H2O <=> (S)-3-Hydroxyisobutyryl-CoA (R04224, EC 4.2.1.17). Catalysed by enoyl-CoA hydratase: ECHS1; enoyl-CoA hydratase / 3-hydroxyacyl-CoA dehydrogenase / 3,2-trans-enoyl-CoA isomerase: EHHADH; enoyl-CoA hydratase / long-chain 3-hydroxyacyl-CoA dehydrogenase: HADHA.
- (S)-3-Hydroxyisobutyryl-CoA <=> (S)-3-Hydroxyisobutyrate. (S)-3-Hydroxyisobutyryl-CoA + H2O <=> CoA + (S)-3-Hydroxyisobutyrate (R05064, EC 3.1.2.4). Catalysed by 3-hydroxyisobutyryl-CoA hydrolase: HIBCH.
- (S)-3-Hydroxyisobutyrate <=> (S)-Methylmalonate semialdehyde. (S)-3-Hydroxyisobutyrate + NAD+ <=> (S)-Methylmalonate semialdehyde + NADH + H+ (R05066, EC 1.1.1.31). Catalysed by 3-hydroxyisobutyrate dehydrogenase: HIBADH (141981688).
- (S)-Methylmalonate semialdehyde <=> Propanoyl-CoA. (S)-Methylmalonate semialdehyde + CoA + NAD+ <=> Propanoyl-CoA + CO2 + NADH + H+ (R00935, EC 1.2.1.27). Catalysed by malonate-semialdehyde dehydrogenase (acetylating) / methylmalonate-semialdehyde dehydrogenase: ALDH6A1.
- (S)-Methylmalonate semialdehyde <=> Methylmalonate. (S)-Methylmalonate semialdehyde + NAD+ + H2O <=> Methylmalonate + NADH + H+ (R03869, EC 1.2.1.3). Catalysed by aldehyde dehydrogenase (NAD+): ALDH16A1, ALDH2, ALDH3A2; aldehyde dehydrogenase family 9 member A1: ALDH9A1; aldehyde dehydrogenase family 7 member A1: ALDH7A1.
- (S)-Methylmalonate semialdehyde <=> Methylmalonate. Methylmalonate + Hydrogen peroxide <=> (S)-Methylmalonate semialdehyde + Oxygen + H2O (R03871, EC 1.2.3.1). Catalysed by aldehyde oxidase: AOX1, 141996111.
- (S)-Methylmalonate semialdehyde <=> L-3-Aminoisobutanoate. L-3-Aminoisobutanoate + 2-Oxoglutarate <=> (S)-Methylmalonate semialdehyde + L-Glutamate (R04188, EC 2.6.1.22). Catalysed by 4-aminobutyrate aminotransferase / (S)-3-amino-2-methylpropionate transaminase: ABAT.
- 2-Methylpropanoyl-CoA <=> [Dihydrolipoyllysine-residue (2-methylpropanoyl)transferase] S-(2-methylpropanoyl)dihydrolipoyllysine. 2-Methylpropanoyl-CoA + Enzyme N6-(dihydrolipoyl)lysine <=> CoA + [Dihydrolipoyllysine-residue (2-methylpropanoyl)transferase] S-(2-methylpropanoyl)dihydrolipoyllysine (R02662, EC 2.3.1.168). Catalysed by 2-oxoisovalerate dehydrogenase E2 component (dihydrolipoyl transacylase): DBT.
- (9Z,12Z,15Z)-Octadecatrienoic acid <=> Phosphatidylcholine. Phosphatidylcholine + H2O <=> 1-Acyl-sn-glycero-3-phosphocholine + (9Z,12Z,15Z)-Octadecatrienoic acid (R07859, EC 3.1.1.4). Catalysed by secretory phospholipase A2: 141984352, PLA2G12B (141991008), PLA2G10 (141994412), PLA2G3 (141999529), PLA2G1B (141999532), PROCA1 (142000554), 142000830; phospholipase B1, membrane-associated: PLB1 (141984144); cytosolic phospholipase A2: 141989761, 141990086; calcium-independent phospholipase A2: PLA2G6 (141979653).
- Phosphatidylcholine <=> Phosphatidate. Phosphatidylcholine + H2O <=> Phosphatidate + Choline (R01310, EC 3.1.4.4). Catalysed by phospholipase D1/2: PLD2 (141979009), PLD1 (141993840); phospholipase D3/4: PLD3 (141976646), PLD4 (141989538), 141991494.
- Phosphatidylcholine <=> Phosphatidylserine. Phosphatidylcholine + L-Serine <=> Phosphatidylserine + Choline (R07377). Catalysed by phosphatidylserine synthase 1: PTDSS1 (141982208).
- Phenylpyruvate <=> 2-Hydroxy-3-phenylpropenoate (R01378, EC 5.3.2.1). Catalysed by phenylpyruvate tautomerase: 141999175.
- L-Phenylalanine <=> Phenylpyruvate. L-Phenylalanine + H2O + Oxygen <=> Phenylpyruvate + Ammonia + Hydrogen peroxide (R00689, EC 1.4.3.2). Catalysed by L-amino-acid oxidase: 141998710, 141998873.
- 3-Fumarylpyruvate <=> Fumarate + Pyruvate. 3-Fumarylpyruvate + H2O <=> Fumarate + Pyruvate (R01085, EC 3.7.1.5). Catalysed by acylpyruvate hydrolase: FAHD1 (141994735).
- Gentisate aldehyde <=> 2,5-Dihydroxybenzoate. 2,5-Dihydroxybenzoate + Hydrogen peroxide <=> Gentisate aldehyde + Oxygen + H2O (R02657, EC 1.2.3.1). Catalysed by aldehyde oxidase: AOX1, 141996111.
- L-Phenylalanine <=> Phenethylamine. L-Phenylalanine <=> Phenethylamine + CO2 (R00699, EC 4.1.1.28). Catalysed by aromatic-L-amino-acid/L-tryptophan decarboxylase: DDC.
- L-Phenylalanine <=> L-Tyrosine. Tetrahydrobiopterin + L-Phenylalanine + Oxygen <=> Dihydrobiopterin + L-Tyrosine + H2O (R01795, EC 1.14.16.1). Catalysed by phenylalanine-4-hydroxylase: PAH (141985524).
- L-Tyrosine + 3,4-Dihydroxy-L-phenylalanine <=> Dopaquinone. 3,4-Dihydroxy-L-phenylalanine + L-Tyrosine + Oxygen <=> Dopaquinone + 3,4-Dihydroxy-L-phenylalanine + H2O (R02078, EC 1.14.18.1). Catalysed by tyrosinase: TYR.
- 3-(4-Hydroxyphenyl)pyruvate <=> 2-Hydroxy-3-(4-hydroxyphenyl)propenoate (R03342, EC 5.3.2.1). Catalysed by phenylpyruvate tautomerase: 141999175.
- Mandelonitrile <=> Prunasin. Prunasin + H2O <=> Mandelonitrile + D-Glucose (R02558, EC 3.2.1.21). Catalysed by beta-glucosidase: 141974436; beta-glucosidase: 141986744.
- Prunasin <=> Amygdalin. Prunasin + D-Glucose <=> Amygdalin + H2O (R02985, EC 3.2.1.21). Catalysed by beta-glucosidase: 141974436; beta-glucosidase: 141986744.
- Quercetin <=> Isoquercitrin. Isoquercitrin + H2O <=> Quercetin + beta-D-Glucose (R13065, EC 3.2.1.21). Catalysed by beta-glucosidase: 141974436; beta-glucosidase: 141986744.
- 4-Coumaryl alcohol <=> p-Hydroxyphenyl lignin (R04007, EC 1.11.1.7). Catalysed by peroxiredoxin 6: PRDX6 (141992158).
- Coniferyl alcohol <=> Guaiacyl lignin (R02596, EC 1.11.1.7). Catalysed by peroxiredoxin 6: PRDX6.
- Sinapyl alcohol <=> Syringyl lignin (R03919, EC 1.11.1.7). Catalysed by peroxiredoxin 6: PRDX6.
- cis-Aconitate <=> Itaconate. cis-Aconitate <=> Itaconate + CO2 (R02243, EC 4.1.1.6). Catalysed by aconitate decarboxylase: ACOD1 (141992817), 141993527.
- 3-Phospho-D-glyceroyl phosphate <=> 2,3-Bisphospho-D-glycerate (R01662, EC 5.4.2.4). Catalysed by bisphosphoglycerate/phosphoglycerate mutase: BPGM.
- 2,3-Bisphospho-D-glycerate <=> 3-Phospho-D-glycerate. 2,3-Bisphospho-D-glycerate + Protein histidine <=> 3-Phospho-D-glycerate + Protein N(tau)-phospho-L-histidine (R01516, EC 5.4.2.11). Catalysed by bisphosphoglycerate/phosphoglycerate mutase: BPGM.
- 2,3-Bisphospho-D-glycerate <=> 2-Phospho-D-glycerate. 2,3-Bisphospho-D-glycerate + H2O <=> 2-Phospho-D-glycerate + Orthophosphate (R09532, EC 3.1.3.80). Catalysed by multiple inositol-polyphosphate phosphatase / 2,3-bisphosphoglycerate 3-phosphatase: MINPP1 (141991642).
- D-Ribulose 5-phosphate <=> D-Ribulose. ATP + D-Ribulose <=> ADP + D-Ribulose 5-phosphate (R01526, EC 2.7.1.47). Catalysed by D-ribulokinase: FGGY (141992481).
- GTP <=> GMP. GTP + H2O <=> GMP + Diphosphate (R00426, EC 3.6.1.9). Catalysed by ectonucleotide pyrophosphatase/phosphodiesterase family member 1/3: ENPP3, ENPP1.
- GMP <=> GDP. GDP + H2O <=> GMP + Orthophosphate (R00328, EC 3.6.1.6). Catalysed by ectonucleoside triphosphate diphosphohydrolase 5/6: ENTPD6 (141985579), ENTPD5 (141989360); soluble calcium-activated nucleotidase 1: CANT1 (141999029); ectonucleoside triphosphate diphosphohydrolase 4: ENTPD4 (141978288).
- Guanosine 3'-diphosphate 5'-triphosphate <=> Guanosine 3',5'-bis(diphosphate). Guanosine 3'-diphosphate 5'-triphosphate + H2O <=> Guanosine 3',5'-bis(diphosphate) + Orthophosphate (R03409, EC 3.6.1.11). Catalysed by exopolyphosphatase: PRUNE1 (141976995).
- GDP <=> GTP. GTP + Pyruvate <=> GDP + Phosphoenolpyruvate (R00430, EC 2.7.1.40). Catalysed by pyruvate kinase: PKM; pyruvate kinase isozymes R/L: PKLR.
- GTP <=> 3',5'-Cyclic GMP. GTP <=> 3',5'-Cyclic GMP + Diphosphate (R00434, EC 4.6.1.1, 4.6.1.2). Catalysed by adenylate cyclase 1: ADCY1 (141982835); adenylate cyclase 2: ADCY2 (141982733); adenylate cyclase 3: ADCY3 (141984368); adenylate cyclase 4: ADCY4 (141997537); adenylate cyclase 5: ADCY5 (141995760); adenylate cyclase 6: ADCY6 (141975238); adenylate cyclase 7: ADCY7 (141996533); adenylate cyclase 8: ADCY8 (141982098); adenylate cyclase 9: ADCY9 (141995006); guanylate cyclase soluble subunit alpha: GUCY1A1 (141986505), GUCY1A2 (141990358); heat-stable enterotoxin receptor: GUCY2C (141986162); guanylate cyclase 2D/E: GUCY2D (141978819); atrial natriuretic peptide receptor 1: NPR1 (141977074); atrial natriuretic peptide receptor 2: 141987065, NPR2 (141987138); guanylate cyclase 2G: 141991359.
- 3',5'-Cyclic GMP <=> GMP. 3',5'-Cyclic GMP + H2O <=> GMP (R01234, EC 3.1.4.17, 3.1.4.35). Catalysed by dual 3',5'-cyclic-AMP and -GMP phosphodiesterase 11: PDE11A (141996012); calcium/calmodulin-dependent 3',5'-cyclic nucleotide phosphodiesterase: PDE1B (141974833), PDE1C (141982892), PDE1A (141996042); rod cGMP-specific 3',5'-cyclic phosphodiesterase subunit beta: PDE6B (141987817); cone cGMP-specific 3',5'-cyclic phosphodiesterase subunit alpha': PDE6C (141991055); retinal rod rhodopsin-sensitive cGMP 3',5'-cyclic phosphodiesterase subunit delta: PDE6D (141993344); retinal rod rhodopsin-sensitive cGMP 3',5'-cyclic phosphodiesterase subunit gamma: PDE6G (141998377); retinal cone rhodopsin-sensitive cGMP 3',5'-cyclic phosphodiesterase subunit gamma: PDE6H (141980515); high affinity cGMP-specific 3',5'-cyclic phosphodiesterase 9: PDE9A (141997231); cGMP-specific 3',5'-cyclic phosphodiesterase: PDE5A (141986373); cGMP-dependent 3',5'-cyclic phosphodiesterase: PDE2A (141988664); cAMP and cAMP-inhibited cGMP 3',5'-cyclic phosphodiesterase 10: PDE10A (141985043); cGMP-inhibited 3',5'-cyclic phosphodiesterase A: PDE3A (141976866).
- Guanine <=> GMP. GMP + Diphosphate <=> Guanine + 5-Phospho-alpha-D-ribose 1-diphosphate (R01229, EC 2.4.2.8). Catalysed by hypoxanthine phosphoribosyltransferase: HPRT1 (141993268).
- Xanthine <=> Xanthosine 5'-phosphate. Xanthosine 5'-phosphate + Diphosphate <=> Xanthine + 5-Phospho-alpha-D-ribose 1-diphosphate (R02142, EC 2.4.2.8). Catalysed by hypoxanthine phosphoribosyltransferase: HPRT1.
- Xanthosine 5'-phosphate <=> Xanthosine. Xanthosine 5'-phosphate + H2O <=> Xanthosine + Orthophosphate (R02719, EC 3.1.3.5). Catalysed by 5'-nucleotidase: NT5C1A, NT5C1B, 141987934, 141988830, NT5C2, NT5M, NT5C; 5'-nucleotidase: NT5E.
- 1,7-Dimethylxanthine <=> 1,7-Dimethyluric acid. 1,7-Dimethylxanthine + Oxygen + H2O <=> 1,7-Dimethyluric acid + Hydrogen peroxide (R07977, EC 1.17.3.2). Catalysed by xanthine dehydrogenase/oxidase: XDH.
- dGTP <=> dGMP. dGTP + H2O <=> dGMP + Diphosphate (R01855, EC 3.6.1.-). Catalysed by XTP/dITP diphosphohydrolase: ITPA (141988584).
- Deoxyguanosine <=> dGMP. ATP + Deoxyguanosine <=> ADP + dGMP (R01967, EC 2.7.1.113). Catalysed by deoxycitidine/deoxyadenosine/deoxyguanosine kinase: DCK (141986177); deoxyguanosine kinase: DGUOK (141978144).
- Deoxyguanosine <=> dGMP. dGMP + H2O <=> Deoxyguanosine + Orthophosphate (R01968, EC 3.1.3.5, 3.1.3.89). Catalysed by 5'-nucleotidase: NT5C1A, NT5C1B, 141987934, 141988830, NT5C2, NT5M, NT5C; 5'-deoxynucleotidase: HDDC2 (141984885); 5'-nucleotidase: NT5E.
- Dihydrofolate <=> Folate. Dihydrofolate + NAD+ <=> Folate + NADH + H+ (R02235, EC 1.5.1.3). Catalysed by dihydrofolate reductase: DHFR.
- Folate <=> Tetrahydrofolate. Tetrahydrofolate + 2 NAD+ <=> Folate + 2 NADH + 2 H+ (R00937, EC 1.5.1.3). Catalysed by dihydrofolate reductase: DHFR.
- Tetrahydrofolate <=> 10-Formyltetrahydrofolate. 10-Formyltetrahydrofolate + NADP+ + H2O <=> Tetrahydrofolate + CO2 + NADPH + H+ (R00941, EC 1.5.1.6). Catalysed by formyltetrahydrofolate dehydrogenase: ALDH1L2 (141978636).
- 5,10-Methylenetetrahydrofolate <=> 5-Methyltetrahydrofolate. 5-Methyltetrahydrofolate + NADP+ <=> 5,10-Methylenetetrahydrofolate + NADPH + H+ (R01224, EC 1.5.1.53). Catalysed by methylenetetrahydrofolate reductase (NADPH): MTHFR (141974313).
- Folinic acid <=> 5,10-Methenyltetrahydrofolate. ATP + Folinic acid + H+ <=> ADP + Orthophosphate + 5,10-Methenyltetrahydrofolate (R02301, EC 6.3.3.2). Catalysed by 5-formyltetrahydrofolate cyclo-ligase: MTHFS (141994564).
- Tetrahydrofolate <=> 10-Formyltetrahydrofolate. L-Methionyl-tRNA + 10-Formyltetrahydrofolate <=> Tetrahydrofolate + N-Formylmethionyl-tRNA (R03940, EC 2.1.2.9). Catalysed by methionyl-tRNA formyltransferase: MTFMT (141994586).
- Folate <=> Tetrahydrofolate. Tetrahydrofolate + 2 NADP+ <=> Folate + 2 NADPH + 2 H+ (R00940, EC 1.5.1.3). Catalysed by dihydrofolate reductase: DHFR.
- Dihydrofolate <=> Folate. Dihydrofolate + NADP+ <=> Folate + NADPH + H+ (R02236, EC 1.5.1.3). Catalysed by dihydrofolate reductase: DHFR.
- L-Methionine <=> 4-Methylthio-2-oxobutanoic acid. L-Methionine + H2O + Oxygen <=> 4-Methylthio-2-oxobutanoic acid + Ammonia + Hydrogen peroxide (R00648, EC 1.4.3.2). Catalysed by L-amino-acid oxidase: 141998710, 141998873.
- Methanethiol <=> Hydrogen sulfide. Methanethiol + Oxygen + H2O <=> Hydrogen sulfide + Formaldehyde + Hydrogen peroxide (R01851, EC 1.8.3.4). Catalysed by methanethiol oxidase: SELENBP1 (141977371).
- Thiosulfate <=> Sulfite. Thiosulfate + Cyanide ion <=> Sulfite + Thiocyanate (R01931, EC 2.8.1.1). Catalysed by thiosulfate/3-mercaptopyruvate sulfurtransferase: TST, MPST.
- AMP <=> Adenosine. ATP + Adenosine <=> ADP + AMP (R00185, EC 2.7.1.20). Catalysed by adenosine kinase: ADK (141990874).
- AMP <=> Adenine. AMP + Diphosphate <=> Adenine + 5-Phospho-alpha-D-ribose 1-diphosphate (R00190, EC 2.4.2.7). Catalysed by adenine phosphoribosyltransferase: APRT (141996683).
- P1,P4-Bis(5'-adenosyl)tetraphosphate <=> ATP. P1,P4-Bis(5'-adenosyl)tetraphosphate + H2O <=> ATP + AMP (R00184, EC 3.6.1.17). Catalysed by bis(5'-nucleosidyl)-tetraphosphatase: NUDT2 (141987171).
- ATP <=> AMP. ATP + H2O <=> AMP + Diphosphate (R00087, EC 3.6.1.9). Catalysed by ectonucleotide pyrophosphatase/phosphodiesterase family member 1/3: ENPP3, ENPP1.
- ATP <=> 3',5'-Cyclic AMP. ATP <=> 3',5'-Cyclic AMP + Diphosphate (R00089, EC 4.6.1.1). Catalysed by adenylate cyclase 1: ADCY1; adenylate cyclase 2: ADCY2; adenylate cyclase 3: ADCY3; adenylate cyclase 4: ADCY4; adenylate cyclase 5: ADCY5; adenylate cyclase 6: ADCY6; adenylate cyclase 7: ADCY7; adenylate cyclase 8: ADCY8; adenylate cyclase 9: ADCY9.
- 3',5'-Cyclic AMP <=> AMP. 3',5'-Cyclic AMP + H2O <=> AMP (R00191, EC 3.1.4.17, 3.1.4.53). Catalysed by cAMP-specific phosphodiesterase 4: PDE4A (141975224), PDE4C (141977711), PDE4D (141987338), PDE4B (141992455); dual 3',5'-cyclic-AMP and -GMP phosphodiesterase 11: PDE11A; calcium/calmodulin-dependent 3',5'-cyclic nucleotide phosphodiesterase: PDE1B, PDE1C, PDE1A; cGMP-dependent 3',5'-cyclic phosphodiesterase: PDE2A; high affinity cAMP-specific 3',5'-cyclic phosphodiesterase 7: PDE7A (141982326), PDE7B (141984927); high affinity cAMP-specific and IBMX-insensitive 3',5'-cyclic phosphodiesterase 8: PDE8B (141987390), PDE8A (141995299); cAMP and cAMP-inhibited cGMP 3',5'-cyclic phosphodiesterase 10: PDE10A; cGMP-inhibited 3',5'-cyclic phosphodiesterase A: PDE3A.
- dATP <=> dADP. dATP + Pyruvate <=> dADP + Phosphoenolpyruvate (R01138, EC 2.7.1.40). Catalysed by pyruvate kinase: PKM; pyruvate kinase isozymes R/L: PKLR.
- dADP <=> dAMP. ATP + dAMP <=> ADP + dADP (R01547, EC 2.7.4.3). Catalysed by adenylate kinase: AK6.
- dAMP <=> Deoxyadenosine. dAMP + H2O <=> Deoxyadenosine + Orthophosphate (R02088, EC 3.1.3.5, 3.1.3.89). Catalysed by 5'-nucleotidase: NT5C1A, NT5C1B, 141987934, 141988830, NT5C2, NT5M, NT5C; 5'-deoxynucleotidase: HDDC2; 5'-nucleotidase: NT5E.
- dAMP <=> Deoxyadenosine. ATP + Deoxyadenosine <=> ADP + dAMP (R02089, EC 2.7.1.76). Catalysed by deoxycitidine/deoxyadenosine/deoxyguanosine kinase: DCK.
- Sulfite <=> Sulfate. Sulfite + Oxygen + H2O <=> Sulfate + Hydrogen peroxide (R00533, EC 1.8.3.1). Catalysed by sulfite oxidase: SUOX (141975066).
- Hydrogen sulfide <=> S-Sulfanylglutathione. Hydrogen sulfide + Glutathione + Quinone <=> S-Sulfanylglutathione + Hydroquinone (R11929, EC 1.8.5.8). Catalysed by eukaryotic sulfide quinone oxidoreductase: SQOR (141995289).
- S-Sulfanylglutathione <=> Sulfite. S-Sulfanylglutathione + Oxygen + H2O <=> Glutathione + Sulfite (R08678, EC 1.13.11.18). Catalysed by sulfur dioxygenase: 141976987.
- Cob(I)yrinate a,c diamide <=> Adenosyl cobyrinate a,c diamide. Cob(I)yrinate a,c diamide + ATP <=> Adenosyl cobyrinate a,c diamide + Triphosphate (R05220, EC 2.5.1.17). Catalysed by cob(I)alamin adenosyltransferase: MMAB.
- 1-(5'-Phosphoribosyl)-5-amino-4-imidazolecarboxamide <=> 5-Amino-4-imidazolecarboxyamide. 1-(5'-Phosphoribosyl)-5-amino-4-imidazolecarboxamide + Diphosphate <=> 5-Amino-4-imidazolecarboxyamide + 5-Phospho-alpha-D-ribose 1-diphosphate (R04378, EC 2.4.2.7). Catalysed by adenine phosphoribosyltransferase: APRT.
- IMP <=> Hypoxanthine. IMP + Diphosphate <=> Hypoxanthine + 5-Phospho-alpha-D-ribose 1-diphosphate (R01132, EC 2.4.2.8). Catalysed by hypoxanthine phosphoribosyltransferase: HPRT1.
- IMP <=> GMP. IMP + Ammonia + NADP+ <=> GMP + NADPH + H+ (R01134, EC 1.7.1.7). Catalysed by GMP reductase: GMPR (141982603), GMPR2 (141997545).
- Dimethylallyl diphosphate <=> tRNA containing 6-isopentenyladenosine. Dimethylallyl diphosphate + tRNA adenine <=> Diphosphate + tRNA containing 6-isopentenyladenosine (R01122, EC 2.5.1.75). Catalysed by tRNA dimethylallyltransferase: TRIT1 (141974582).
- 3-Methyl-2-oxobutanoic acid <=> [Dihydrolipoyllysine-residue (2-methylpropanoyl)transferase] S-(2-methylpropanoyl)dihydrolipoyllysine. 3-Methyl-2-oxobutanoic acid + Enzyme N6-(lipoyl)lysine <=> [Dihydrolipoyllysine-residue (2-methylpropanoyl)transferase] S-(2-methylpropanoyl)dihydrolipoyllysine + CO2 (R01701, EC 1.2.4.4). Catalysed by 2-oxoisovalerate dehydrogenase E1 component subunit alpha: BCKDHA; 2-oxoisovalerate dehydrogenase E1 component subunit beta: BCKDHB.
- 2-Oxobutanoate <=> 2-(alpha-Hydroxypropyl)thiamine diphosphate. 2-Oxobutanoate + Thiamin diphosphate <=> 2-(alpha-Hydroxypropyl)thiamine diphosphate + CO2 (R10996, EC 1.2.4.4). Catalysed by 2-oxoisovalerate dehydrogenase E1 component subunit alpha: BCKDHA; 2-oxoisovalerate dehydrogenase E1 component subunit beta: BCKDHB.
- 2-(alpha-Hydroxypropyl)thiamine diphosphate <=> Enzyme N6-(S-propyldihydrolipoyl)lysine. 2-(alpha-Hydroxypropyl)thiamine diphosphate + Enzyme N6-(lipoyl)lysine <=> Enzyme N6-(S-propyldihydrolipoyl)lysine + Thiamin diphosphate (R10997, EC 1.2.4.4). Catalysed by 2-oxoisovalerate dehydrogenase E1 component subunit alpha: BCKDHA; 2-oxoisovalerate dehydrogenase E1 component subunit beta: BCKDHB.
- (S)-3-Methyl-2-oxopentanoic acid <=> [Dihydrolipoyllysine-residue (2-methylpropanoyl)transferase] S-(2-methylbutanoyl)dihydrolipoyllysine. (S)-3-Methyl-2-oxopentanoic acid + Enzyme N6-(lipoyl)lysine <=> [Dihydrolipoyllysine-residue (2-methylpropanoyl)transferase] S-(2-methylbutanoyl)dihydrolipoyllysine + CO2 (R04225, EC 1.2.4.4). Catalysed by 2-oxoisovalerate dehydrogenase E1 component subunit alpha: BCKDHA; 2-oxoisovalerate dehydrogenase E1 component subunit beta: BCKDHB.
- (S)-2-Methylbutanoyl-CoA <=> [Dihydrolipoyllysine-residue (2-methylpropanoyl)transferase] S-(2-methylbutanoyl)dihydrolipoyllysine. (S)-2-Methylbutanoyl-CoA + Enzyme N6-(dihydrolipoyl)lysine <=> CoA + [Dihydrolipoyllysine-residue (2-methylpropanoyl)transferase] S-(2-methylbutanoyl)dihydrolipoyllysine (R03174, EC 2.3.1.168). Catalysed by 2-oxoisovalerate dehydrogenase E2 component (dihydrolipoyl transacylase): DBT.
- D-Fructose <=> D-Fructose 1-phosphate. ATP + D-Fructose <=> ADP + D-Fructose 1-phosphate (R00866, EC 2.7.1.3). Catalysed by ketohexokinase: KHK (141984324).
- D-Fructose 1-phosphate <=> Glycerone phosphate. D-Fructose 1-phosphate <=> Glycerone phosphate + D-Glyceraldehyde (R02568, EC 4.1.2.13). Catalysed by fructose-bisphosphate aldolase, class I: ALDOC.
- alpha-D-Glucose <=> beta-D-Glucose (R01602, EC 5.1.3.3). Catalysed by aldose 1-epimerase: GALM.
- beta-D-Glucose <=> beta-D-Glucose 6-phosphate. ATP + beta-D-Glucose <=> ADP + beta-D-Glucose 6-phosphate (R01600, EC 2.7.1.2). Catalysed by glucokinase: GCK.
- beta-D-Glucose <=> beta-D-Glucose 6-phosphate. beta-D-Glucose + ADP <=> beta-D-Glucose 6-phosphate + AMP (R09086, EC 2.7.1.147). Catalysed by ADP-dependent glucokinase: ADPGK.
- (Man)1 (Ser/Thr)1 <=> (GlcNAc)1 (Man)1 (Ser/Thr)1. UDP-N-acetyl-D-glucosamine + G13027 <=> UDP + G13026 (R07619, EC 2.4.1.-). Catalysed by beta-1,2-N-acetylglucosaminyltransferase: POMGNT1 (141992572).
- (GlcNAc)1 (Man)1 (Ser/Thr)1 <=> (GlcNAc)2 (Man)1 (Ser/Thr)1. UDP-N-acetyl-D-glucosamine + G13026 <=> UDP + G13028 (R07621, EC 2.4.1.-). Catalysed by mannosyl alpha-1,6-glycoprotein beta-1,6-N-acetyl-glucosaminyltransferase, isozyme B: MGAT5B.
- CTP <=> CMP. CTP + H2O <=> CMP + Diphosphate (R00515, EC 3.6.1.9, 3.6.1.-). Catalysed by ectonucleotide pyrophosphatase/phosphodiesterase family member 1/3: ENPP3, ENPP1; putative bifunctional nucleoside triphosphate pyrophosphatase / methyltransferase: ASMTL (141995164).
- CMP <=> Cytidine. CMP + H2O <=> Cytidine + Orthophosphate (R00511, EC 3.1.3.5). Catalysed by 5'-nucleotidase: NT5C1A, NT5C1B, 141987934, 141988830, NT5C2, NT5M, NT5C; 5'-nucleotidase: NT5E.
- Cytidine <=> Uridine. Cytidine + H2O <=> Uridine + Ammonia (R01878, EC 3.5.4.5). Catalysed by cytidine deaminase: CDA (142000698).
- Malonate <=> Malonyl-CoA. ATP + Malonate + CoA <=> AMP + Diphosphate + Malonyl-CoA (R12300, EC 6.2.1.76, 6.2.1.-). Catalysed by malonyl-CoA/methylmalonyl-CoA synthetase: ACSF3.
- Uracil <=> Pseudouridine 5'-phosphate. Uracil + D-Ribose 5-phosphate <=> Pseudouridine 5'-phosphate + H2O (R01055, EC 4.2.1.70). Catalysed by pseudouridylate synthase / pseudouridine kinase: 141978212.
- CMP <=> Cytidine. ATP + Cytidine <=> ADP + CMP (R00513, EC 2.7.1.48). Catalysed by uridine kinase: 141984317, UCK2 (141992183), UCKL1 (141997225), UCK1 (141999877).
- CMP <=> Cytidine. UTP + Cytidine <=> UDP + CMP (R00516). Catalysed by uridine kinase: 141984317, UCK2, UCKL1, UCK1.
- CMP <=> Cytidine. GTP + Cytidine <=> GDP + CMP (R00517, EC 2.7.1.48). Catalysed by uridine kinase: 141984317, UCK2, UCKL1, UCK1.
- CMP <=> Cytidine. dATP + Cytidine <=> dADP + CMP (R01548). Catalysed by uridine kinase: 141984317, UCK2, UCKL1, UCK1.
- CMP <=> Cytidine. dGTP + Cytidine <=> dGDP + CMP (R02091). Catalysed by uridine kinase: 141984317, UCK2, UCKL1, UCK1.
- CMP <=> Cytidine. dCTP + Cytidine <=> dCDP + CMP (R02371). Catalysed by uridine kinase: 141984317, UCK2, UCKL1, UCK1.
- CMP <=> Cytidine. dUTP + Cytidine <=> dUDP + CMP (R02372). Catalysed by uridine kinase: 141984317, UCK2, UCKL1, UCK1.
- CDP <=> CMP. ATP + CMP <=> ADP + CDP (R00512, EC 2.7.4.14). Catalysed by UMP-CMP kinase: CMPK1.
- dCTP <=> dCMP. dCTP + H2O <=> dCMP + Diphosphate (R01668, EC 3.6.1.12). Catalysed by dCTP diphosphatase: DCTPP1 (141988473).
- dUDP <=> dUMP. ATP + dUMP <=> ADP + dUDP (R02098, EC 2.7.4.9). Catalysed by dTMP kinase: DTYMK.
- dUMP <=> dCMP. dCMP + H2O <=> dUMP + Ammonia (R01663, EC 3.5.4.12). Catalysed by dCMP deaminase: DCTD (141985891).
- L-Lysine + Biotin <=> Biocytin. Biocytin + H2O <=> Biotin + L-Lysine (R01077, EC 3.5.1.12). Catalysed by biotinidase: BTD (141983034).
- D-Proline <=> 1-Pyrroline-2-carboxylate. D-Proline + Oxygen <=> 1-Pyrroline-2-carboxylate + Hydrogen peroxide (R02894, EC 1.4.3.3). Catalysed by D-amino-acid oxidase: DAO.
- Cadaverine <=> 5-Aminopentanal. Cadaverine + H2O + Oxygen <=> 5-Aminopentanal + Ammonia + Hydrogen peroxide (R06740, EC 1.4.3.21). Catalysed by primary-amine oxidase: 141978378.
- (S)-2,3,4,5-Tetrahydropyridine-2-carboxylate <=> L-Pipecolate. L-Pipecolate + Oxygen <=> (S)-2,3,4,5-Tetrahydropyridine-2-carboxylate + Hydrogen peroxide (R02204, EC 1.5.3.7). Catalysed by sarcosine oxidase / L-pipecolate oxidase: PIPOX.
- L-Serine <=> D-Serine (R00589, EC 5.1.1.18). Catalysed by serine racemase: SRR (142000517).
- L-Serine <=> L-Cysteine. L-Serine + Hydrogen sulfide <=> L-Cysteine + H2O (R00891, EC 4.2.1.22). Catalysed by cystathionine beta-synthase: 141997137.
- L-Serine <=> 5,10-Methylenetetrahydromethanopterin. L-Serine + 5,6,7,8-Tetrahydromethanopterin <=> 5,10-Methylenetetrahydromethanopterin + Glycine + H2O (R09099, EC 2.1.2.1). Catalysed by glycine hydroxymethyltransferase: SHMT2, SHMT1.
- N-Acetyl-D-glucosamine <=> N-Acetyl-D-mannosamine (R01207, EC 5.1.3.8). Catalysed by N-acylglucosamine 2-epimerase: RENBP (141976230).
- Uroporphyrinogen I <=> Coproporphyrinogen I. Uroporphyrinogen I <=> Coproporphyrinogen I + 4 CO2 (R04972, EC 4.1.1.37). Catalysed by uroporphyrinogen decarboxylase: UROD.
- Heme <=> Biliverdin. Heme + 3 [Reduced NADPH---hemoprotein reductase] + 3 Oxygen <=> Biliverdin + CO + Fe2+ + 3 [Oxidized NADPH---hemoprotein reductase] + 3 H2O (R00311, EC 1.14.14.18). Catalysed by heme oxygenase 1: HMOX1 (141985602).
- Heme <=> Cytochrome c. Cytochrome c <=> Apocytochrome c + Heme (R02480, EC 4.4.1.17). Catalysed by cytochrome c heme-lyase: HCCS (141992342).
- Heme <=> Heme O. Heme + H2O + trans,trans-Farnesyl diphosphate <=> Heme O + Diphosphate (R07411, EC 2.5.1.141). Catalysed by heme o synthase: COX10 (141998218).
- L-Proline <=> Hydroxyproline. L-Proline + 2-Oxoglutarate + Oxygen <=> Hydroxyproline + Succinate + CO2 (R01252, EC 1.14.11.2). Catalysed by prolyl 4-hydroxylase: P4HA3 (141988784), P4HA1 (141991007), P4HA2 (141991973).
- Hydroxyproline <=> L-1-Pyrroline-3-hydroxy-5-carboxylate. Hydroxyproline + NAD+ <=> L-1-Pyrroline-3-hydroxy-5-carboxylate + NADH + H+ (R03291, EC 1.5.1.2). Catalysed by pyrroline-5-carboxylate reductase: PYCR3, PYCR1.
- Hydroxyproline <=> L-1-Pyrroline-3-hydroxy-5-carboxylate. Hydroxyproline + NADP+ <=> L-1-Pyrroline-3-hydroxy-5-carboxylate + NADPH + H+ (R03293, EC 1.5.1.2). Catalysed by pyrroline-5-carboxylate reductase: PYCR3, PYCR1.
- alpha-D-Ribose 1-phosphate <=> D-Ribose 5-phosphate (R01057, EC 5.4.2.2, 5.4.2.7). Catalysed by phosphoglucomutase: PGM1; phosphoglucomutase / phosphopentomutase: PGM2.
- UMP <=> UTP. UTP + H2O <=> UMP + Diphosphate (R00662, EC 3.6.1.9, 3.6.1.-). Catalysed by ectonucleotide pyrophosphatase/phosphodiesterase family member 1/3: ENPP3, ENPP1; putative bifunctional nucleoside triphosphate pyrophosphatase / methyltransferase: ASMTL.
- UMP <=> Uridine. UMP + H2O <=> Uridine + Orthophosphate (R00963, EC 3.1.3.5). Catalysed by 5'-nucleotidase: NT5C1A, NT5C1B, 141987934, 141988830, NT5C2, NT5M, NT5C; 5'-nucleotidase: NT5E.
- UMP <=> Uridine. UTP + Uridine <=> UDP + UMP (R00967). Catalysed by uridine kinase: 141984317, UCK2, UCKL1, UCK1.
- UMP <=> Uridine. GTP + Uridine <=> GDP + UMP (R00968, EC 2.7.1.48). Catalysed by uridine kinase: 141984317, UCK2, UCKL1, UCK1.
- UMP <=> Uridine. ITP + Uridine <=> IDP + UMP (R00970). Catalysed by uridine kinase: 141984317, UCK2, UCKL1, UCK1.
- UMP <=> Uridine. dGTP + Uridine <=> dGDP + UMP (R01880). Catalysed by uridine kinase: 141984317, UCK2, UCKL1, UCK1.
- UMP <=> Uridine. dTTP + Uridine <=> dTDP + UMP (R02097). Catalysed by uridine kinase: 141984317, UCK2, UCKL1, UCK1.
- UMP <=> Uridine. dCTP + Uridine <=> dCDP + UMP (R02327). Catalysed by uridine kinase: 141984317, UCK2, UCKL1, UCK1.
- UMP <=> Uridine. dUTP + Uridine <=> dUDP + UMP (R02332). Catalysed by uridine kinase: 141984317, UCK2, UCKL1, UCK1.
- Riboflavin <=> FMN. FMN + H2O <=> Riboflavin + Orthophosphate (R00548, EC 3.1.3.2). Catalysed by tartrate-resistant acid phosphatase type 5: ACP5 (141974804).
- FAD <=> FMN. FAD + H2O <=> AMP + FMN (R00160, EC 3.6.1.9). Catalysed by ectonucleotide pyrophosphatase/phosphodiesterase family member 1/3: ENPP3, ENPP1.
- Thiamin diphosphate <=> Thiamin monophosphate. Thiamin diphosphate + H2O <=> Thiamin monophosphate + Orthophosphate (R00615, EC 3.6.1.15). Catalysed by nucleoside-triphosphatase: NTPCR.
- Thiamin diphosphate <=> Thiamin triphosphate. Thiamin triphosphate + H2O <=> Thiamin diphosphate + Orthophosphate (R00618, EC 3.6.1.28). Catalysed by thiamine-triphosphatase: THTPA (141997001).
- 1-Phosphatidyl-D-myo-inositol <=> Inositol 1-phosphate. 1-Phosphatidyl-D-myo-inositol + H2O <=> Inositol 1-phosphate + 1,2-Diacyl-sn-glycerol (R03332, EC 3.1.4.11). Catalysed by phosphatidylinositol phospholipase C, gamma-1: 141982047, PLCG1; phosphatidylinositol phospholipase C, delta: PLCD3, PLCD1, PLCD4; phosphatidylinositol phospholipase C, beta: PLCB4, PLCB1, PLCB2, PLCB3; phosphatidylinositol phospholipase C, gamma-2: PLCG2; phosphatidylinositol phospholipase C, epsilon: PLCE1; phosphatidylinositol phospholipase C, zeta: PLCZ1; phosphatidylinositol phospholipase C, eta: PLCH2, PLCH1.
- Inositol 1-phosphate <=> myo-Inositol. Inositol 1-phosphate + H2O <=> myo-Inositol + Orthophosphate (R01185, EC 3.1.3.25). Catalysed by myo-inositol-1(or 4)-monophosphatase: IMPA1, IMPA2.
- myo-Inositol + CDP-diacylglycerol <=> 1-Phosphatidyl-D-myo-inositol. CDP-diacylglycerol + myo-Inositol <=> CMP + 1-Phosphatidyl-D-myo-inositol (R01802, EC 2.7.8.11). Catalysed by CDP-diacylglycerol--inositol 3-phosphatidyltransferase: CDIPT (141980397).
